Cofactor and Prosthetic Group Biosynthesis in Escherichia coli (genome 562.48222)
Subsystem of BiGGr 562_48222, a genome-scale metabolic model of Escherichia coli (genome 562.48222). It holds 145 reactions and 131 genes.
The model file names no subsystems; reactions are grouped by the subsystem or pathway that their identifiers have in BiGG, VMH, KEGG or MetaCyc, so a group may be only a fragment of its pathway.

1. 3,4-Dihydroxy-2-butanone-4-phosphate synthase (DB4PS), EC 4.1.99.12
   D-ribulose 5-phosphate(2-) → (2S)-2-hydroxy-3-oxobutyl phosphate(2-) + formate + hydron  (cytosol)
   Genes: KNGDIPHN_00663
   Rhea 18457

2. 5-amino-6-(5-phosphoribosylamino)uracil reductase (APRAUR), EC 1.1.1.193
   5-amino-6-(5-phospho-D-ribosylamino)uracil(2-) + hydron + NADPH(4-) → 5-amino-6-(5-phosphoribitylamino)uracil(2-) + NADP(3-)  (cytosol)
   Genes: KNGDIPHN_03572
   Rhea 17845

3. pyrimidine phosphatase (PMDPHT), EC 3.1.3.-, 3.1.3.104
   5-amino-6-(5-phosphoribitylamino)uracil(2-) + water → 5-amino-6-(D-ribitylamino)uracil + hydrogenphosphate  (cytosol)
   Genes: KNGDIPHN_03163 or KNGDIPHN_04703
   Rhea 25197

4. glutathione oxidoreductase (GTHOr), EC 1.8.1.7
   glutathione disulfide(2-) + hydron + NADPH(4-) ⇌ 2 glutathionate(1-) + NADP(3-)  (cytosol)
   Genes: KNGDIPHN_00223
   Rhea 11740

5. formaldehyde glutathione ligase (spontaneous) (FALGTHLs), EC 4.4.1.22
   formaldehyde + glutathionate(1-) ⇌ S-(hydroxymethyl)glutathione(1-)  (cytosol)
   Genes: none (spontaneous)
   Rhea 22488

6. formaldehyde dehydrogenase (FALDH2), EC 1.1.1, 1.1.1.284
   S-(hydroxymethyl)glutathione(1-) + NAD(1-) ⇌ S-formylglutathionate(1-) + hydron + NADH(2-)  (cytosol)
   Genes: KNGDIPHN_03619
   Rhea 19985

7. S-Formylglutathione hydralase (SFGTHi), EC 3.1.2.12
   S-formylglutathionate(1-) + water → formate + glutathionate(1-) + hydron  (cytosol)
   Genes: KNGDIPHN_01620 or KNGDIPHN_03620
   Rhea 14961

8. coproporphyrinogen oxidase (O2 required) (CPPPGO), EC 1.3.3.3
   coproporphyrinogen III(4-) + 2 hydron + dioxygen → 2 carbon dioxide + 2 water + protoporphyrinogen(2-)  (cytosol)
   Genes: KNGDIPHN_01352
   Rhea 18257

9. protoporphyrinogen oxidase (aerobic) (PPPGO), EC 1.3.3.4
   1.5 dioxygen + protoporphyrinogen(2-) → 3 water + protoporphyrinate  (cytosol)
   Genes: KNGDIPHN_04647

10. Ferrochelatase (FCLT), EC 4.99.1.1
   iron(2+) + protoporphyrinate → 2 hydron + ferroheme b(2-)  (cytosol)
   Genes: KNGDIPHN_03512 or KNGDIPHN_01357 or KNGDIPHN_02866
   Rhea 22584

11. uroporphyrinogen decarboxylase (uroporphyrinogen III) (UPPDC1), EC 4.1.1.37
   4 hydron + uroporphyrinogen III(8-) → 4 carbon dioxide + coproporphyrinogen III(4-)  (cytosol)
   Genes: KNGDIPHN_04496
   Rhea 19865

12. Oxygen Independent coproporphyrinogen-III oxidase (CPPPGO2), EC 1.3.98.3, 1.3.99.22
   2 (S)-S-adenosyl-L-methionine + coproporphyrinogen III(4-) → 2 carbon dioxide + 2 5'-deoxyadenosine + 2 L-methionine + protoporphyrinogen(2-)  (cytosol)
   Genes: KNGDIPHN_00214

13. 5'-deoxyadenosine nuclosidase (5DOAN)
   5'-deoxyadenosine + water → 5-deoxy-D-ribose + adenine  (cytosol)
   Genes: KNGDIPHN_03822

14. protoporphyrinogen oxidase (anaerobic) (PPPGO3), EC 1.3.3.4
   3 fumarate(2-) + protoporphyrinogen(2-) → protoporphyrinate + 3 succinate(2-)  (cytosol)
   Genes: KNGDIPHN_04647

15. thiamine-phosphate diphosphorylase (TMPPP), EC 2.5.1.3
   4-amino-2-methyl-5-diphosphonatooxymethylpyrimidine(3-) + 4-methyl-5-(2-phosphonatooxyethyl)thiazole(2-) + hydron → diphosphate(3-) + thiamine(1+) monophosphate(2-)  (cytosol)
   Genes: KNGDIPHN_04500
   Rhea 22328

16. (L-seryl)adenylate synthase (SERASr)
   ATP(4-) + hydron + L-serine ⇌ diphosphate(3-) + L-seryl-AMP  (cytosol)
   Genes: KNGDIPHN_03420
   Rhea 28570

17. enterochelin synthase (ENTCS)
   3 2,3-dihydroxybenzoyl 5'-adenylate(1-) + 3 L-seryl-AMP → 6 adenosine 5'-monophosphate(2-) + enterobactin + 9 hydron  (cytosol)
   Genes: KNGDIPHN_03424
   Rhea 28566

18. phosphopantothenoylcysteine decarboxylase (PPCDC), EC 4.1.1.36
   N-[(R)-4-phosphonatopantothenoyl]-L-cysteinate(3-) + hydron → carbon dioxide + D-pantetheine 4'-phosphate(2-)  (cytosol)
   Genes: KNGDIPHN_00073
   Rhea 16793

19. pantetheine-phosphate adenylyltransferase (PTPATi), EC 2.7.7.3
   ATP(4-) + hydron + D-pantetheine 4'-phosphate(2-) → 3'-dephospho-CoA(2-) + diphosphate(3-)  (cytosol)
   Genes: KNGDIPHN_00078
   Rhea 19801

20. dephospho-CoA kinase (DPCOAK), EC 2.7.1.24
   ATP(4-) + 3'-dephospho-CoA(2-) → ADP(3-) + coenzyme A(4-) + hydron  (cytosol)
   Genes: KNGDIPHN_03887
   Rhea 18245

21. ThDP adenylyl transferase (ThDPAT), EC 2.7.7
   ADP(3-) + hydron + thiamine(1+) diphosphate(3-) → adenosine thiamine triphosphate(2-) + hydrogenphosphate  (cytosol)
   Rhea 35243

22. o-succinylbenzoate-CoA ligase (SUCBZL), EC 6.2.1.26
   ATP(4-) + coenzyme A(4-) + 2-succinatobenzoate → adenosine 5'-monophosphate(2-) + diphosphate(3-) + 4-(2-carboxyphenyl)-4-oxobutanoyl-CoA(5-)  (cytosol)
   Genes: KNGDIPHN_01513
   Rhea 17009

23. 1,4-dihydroxy-2-napthoyl-CoA synthase (DHNCOAS)
   hydron + 4-(2-carboxyphenyl)-4-oxobutanoyl-CoA(5-) → 1,4-dihydroxy-2-naphthoyl-CoA(4-) + water  (cytosol)
   Genes: KNGDIPHN_01511
   Rhea 26562

24. 1,4-dihydroxy-2-napthoyl-CoA thioesterase (DHNCOAT)
   1,4-dihydroxy-2-naphthoyl-CoA(4-) + water → coenzyme A(4-) + 1,4-dihydroxy-2-naphthoate + hydron  (cytosol)
   Genes: KNGDIPHN_02180
   Rhea 26309

25. 1,4-dihydroxy-2-naphthoate octaprenyltransferase (DHNAOT4), EC 2.5.1.74
   1,4-dihydroxy-2-naphthoate + hydron + all-trans-octaprenyl diphosphate(3-) → 2-demethylmenaquinol-8 + carbon dioxide + diphosphate(3-)  (cytosol)
   Genes: KNGDIPHN_04566
   Rhea 30099

26. S-adenosylmethione:2-demthylmenaquinole methyltransferase (menaquinone 8) (AMMQLT8), EC 2.1.1.163
   2-demethylmenaquinol-8 + (S)-S-adenosyl-L-methionine → S-adenosyl-L-homocysteine zwitterion + hydron + menaquinol-8  (cytosol)
   Genes: KNGDIPHN_04662

27. nicotinamide-nucleotide adenylyltransferase (NMNAT), EC 2.7.7.1, 2.7.7.18
   ATP(4-) + hydron + NMN(-) → NAD(1-) + diphosphate(3-)  (cytosol)
   Genes: KNGDIPHN_04004 or KNGDIPHN_03368
   Rhea 21360

28. NAD kinase (NADK), EC 2.7.1.23
   ATP(4-) + NAD(1-) → ADP(3-) + hydron + NADP(3-)  (cytosol)
   Genes: KNGDIPHN_01197
   Rhea 18629

29. 2,3-dihydro-2,3-dihydroxybenzoate dehydrogenase (DHBD), EC 1.3.1.28
   2,3-dihydroxy-2,3-dihydrobenzoate + NAD(1-) ⇌ 2,3-dihydroxybenzoate + hydron + NADH(2-)  (cytosol)
   Genes: KNGDIPHN_03410

30. 2,3-dihydroxybenzoate adenylate synthase (DHBS), EC 2.7.7.58
   2,3-dihydroxybenzoate + ATP(4-) + hydron → 2,3-dihydroxybenzoyl 5'-adenylate(1-) + diphosphate(3-)  (cytosol)
   Genes: KNGDIPHN_03412
   Rhea 20229

31. 1-deoxy-D-xylulose 5-phosphate synthase (DXPS), EC 2.2.1.7
   glyceraldehyde 3-phosphate(2-) + hydron + pyruvate → carbon dioxide + 1-deoxy-D-xylulose 5-phosphate(2-)  (cytosol)
   Genes: KNGDIPHN_03425

32. 1-deoxy-D-xylulose reductoisomerase (DXPRIi), EC 1.1.1.267
   1-deoxy-D-xylulose 5-phosphate(2-) + hydron + NADPH(4-) → 2-C-methyl-D-erythritol 4-phosphate(2-) + NADP(3-)  (cytosol)
   Genes: KNGDIPHN_03810
   Rhea 13717

33. 2-C-methyl-D-erythritol 4-phosphate cytidylyltransferase (MEPCT), EC 2.7.7.60
   2-C-methyl-D-erythritol 4-phosphate(2-) + CTP(4-) + hydron → 4-CDP-2-C-methyl-D-erythritol(2-) + diphosphate(3-)  (cytosol)
   Genes: KNGDIPHN_01097
   Rhea 13429

34. 4-(cytidine 5'-diphospho)-2-C-methyl-D-erythritol kinase (CDPMEK), EC 2.7.1.148
   4-CDP-2-C-methyl-D-erythritol(2-) + ATP(4-) → 4-CDP-2-C-methyl-D-erythritol 2-phosphate(4-) + ADP(3-) + hydron  (cytosol)
   Genes: KNGDIPHN_02609
   Rhea 18437

35. 2-C-methyl-D-erythritol 2,4-cyclodiphosphate synthase (MECDPS), EC 4.6.1.12
   4-CDP-2-C-methyl-D-erythritol 2-phosphate(4-) → 2-C-methyl-D-erythritol 2,4-cyclic diphosphate(2-) + cytidine 5'-monophosphate(2-)  (cytosol)
   Genes: KNGDIPHN_01098
   Rhea 23864

36. nicotinate-nucleotide diphosphorylase (carboxylating) (NNDPR), EC 2.4.2.19
   2 hydron + 5-O-phosphonato-alpha-D-ribofuranosyl diphosphate(5-) + quinolinate(2-) → carbon dioxide + nicotinate D-ribonucleotide(2-) + diphosphate(3-)  (cytosol)
   Genes: KNGDIPHN_03882
   Rhea 12733

37. Nicotinate-nucleotide dimethylbenzimidazole phosphoribosyltransferase (NNDMBRT), EC 2.4.2.21
   5,6-dimethylbenzimidazole + nicotinate D-ribonucleotide(2-) → alpha-ribazole 5'-phosphate(2-) + hydron + nicotinate  (cytosol)
   Genes: KNGDIPHN_01815
   Rhea 11196

38. alpha-ribazole 5-phosphate phosphatase (RZ5PP), EC 3.1.3.73
   alpha-ribazole 5'-phosphate(2-) + water → hydrogenphosphate + alpha-ribazole  (cytosol)
   Genes: KNGDIPHN_03369
   Rhea 24456

39. Adenosylcobalamin 5'-phosphate synthase (ADOCBLS), EC 2.7.8.26
   adenosylcobinamide guanosyl diphosphate(1-) + alpha-ribazole → cobamamide + guanosine 5'-monophosphate(2-) + hydron  (cytosol)
   Genes: KNGDIPHN_01814
   Rhea 16049

40. cob(I)alamin adenosyltransferase (CBLAT), EC 2.5.1.17
   ATP(4-) + cob(I)alamin(1-) + hydron ⇌ cobamamide + triphosphate(4-)  (cytosol)
   Genes: KNGDIPHN_02477

41. Cobinamide adenyltransferase (CBIAT), EC 2.5.1.17
   ATP(4-) + cobinamide + hydron ⇌ adenosylcobinamide + triphosphate(4-)  (cytosol)
   Genes: KNGDIPHN_02477

42. Adenosyl cobinamide kinase (ADOCBIK), EC 2.7.1.156
   adenosylcobinamide + ATP(4-) → adenosylcobinamide phosphate(1-) + ADP(3-) + hydron  (cytosol)
   Genes: KNGDIPHN_01813
   Rhea 15769

43. Adenosyl cobinamide phosphate guanyltransferase (ACBIPGT), EC 2.7.7.62
   adenosylcobinamide phosphate(1-) + GTP(4-) + hydron → adenosylcobinamide guanosyl diphosphate(1-) + diphosphate(3-)  (cytosol)
   Genes: KNGDIPHN_01813
   Rhea 22712

44. Octaprenyl-hydroxybenzoate decarboxylase (OPHBDC), EC 4.1.1.98
   4-hydroxy-3-octaprenylbenzoate + hydron → 2-octaprenylphenol + carbon dioxide  (cytosol)
   Genes: KNGDIPHN_01466
   Rhea 27778

45. 2-Octaprenylphenol hydroxylase (anaerobic) (OPHHX3)
   2-octaprenylphenol + 2 ATP(4-) + 3 water + NAD(1-) → 3-(all-trans-octaprenyl)benzene-1,2-diol + 2 ADP(3-) + 3 hydron + NADH(2-) + 2 hydrogenphosphate  (cytosol)

46. 2-octaprenyl-6-hydroxyphenol methylase (OHPHM), EC 2.1.1.222
   3-(all-trans-octaprenyl)benzene-1,2-diol + (S)-S-adenosyl-L-methionine → 2-methoxy-6-(all-trans-octaprenyl)phenol + S-adenosyl-L-homocysteine zwitterion + hydron  (cytosol)
   Genes: KNGDIPHN_01542

47. 2-octaprenyl-6-methoxyphenol hydroxylase (NADPH) (OMPHHXy)
   2-methoxy-6-(all-trans-octaprenyl)phenol + hydron + NADPH(4-) + dioxygen → 6-methoxy-2-octaprenylhydroquinone + water + NADP(3-)  (cytosol)
   Genes: KNGDIPHN_00924
   Rhea 29407

48. 2-Octaprenyl-6-methoxy-benzoquinol methylase (OMBZLM), EC 2.1.1.201
   6-methoxy-2-octaprenylhydroquinone + (S)-S-adenosyl-L-methionine → 5-methoxy-2-methyl-3-octaprenylhydroquinone + S-adenosyl-L-homocysteine zwitterion + hydron  (cytosol)
   Genes: KNGDIPHN_04662

49. 2-Octaprenyl-3-methyl-6-methoxy-1,4-benzoquinol hydroxylase (anaerobic) (OMMBLHX3)
   5-methoxy-2-methyl-3-octaprenylhydroquinone + 2 ATP(4-) + 3 water + NAD(1-) → 3-demethylubiquinol-8 + 2 ADP(3-) + 3 hydron + NADH(2-) + 2 hydrogenphosphate  (cytosol)

50. 3-Dimethylubiquinonol 3-methyltransferase (DMQMT), EC 2.1.1.64
   3-demethylubiquinol-8 + (S)-S-adenosyl-L-methionine → S-adenosyl-L-homocysteine zwitterion + hydron + ubiquinol-8  (cytosol)
   Genes: KNGDIPHN_01542

51. 1-hydroxy-2-methyl-2-(E)-butenyl 4-diphosphate reductase (dmpp) (DMPPS), EC 1.17.1.2
   (2E)-4-hydroxy-3-methylbut-2-enyl diphosphate(3-) + hydron + NADH(2-) → prenyl diphosphate(3-) + water + NAD(1-)  (cytosol)
   Genes: KNGDIPHN_03965

52. dimethylallyltranstransferase (DMATT), EC 2.5.1.1
   prenyl diphosphate(3-) + isopentenyl diphosphate(3-) → geranyl diphosphate(3-) + diphosphate(3-)  (cytosol)
   Genes: KNGDIPHN_03565
   Rhea 22408

53. geranyltranstransferase (GRTT), EC 2.5.1.10
   geranyl diphosphate(3-) + isopentenyl diphosphate(3-) → 2-trans,6-trans-farnesyl diphosphate(3-) + diphosphate(3-)  (cytosol)
   Genes: KNGDIPHN_03565
   Rhea 19361

54. Undecaprenyl diphosphate synthase (UDCPDPS), EC 2.5.1, 2.5.1.31, 2.5.1.
   2-trans,6-trans-farnesyl diphosphate(3-) + 8 isopentenyl diphosphate(3-) → 8 diphosphate(3-) + ditrans,polycis-undecaprenyl diphosphate(3-)  (cytosol)
   Genes: KNGDIPHN_03809
   Rhea 27551

55. Octaprenyl pyrophosphate synthase (OCTDPS), EC 2.5.1.90
   2-trans,6-trans-farnesyl diphosphate(3-) + 5 isopentenyl diphosphate(3-) → all-trans-octaprenyl diphosphate(3-) + 5 diphosphate(3-)  (cytosol)
   Genes: KNGDIPHN_00530
   Rhea 27798

56. Hydroxybenzoate octaprenyltransferase (HBZOPT), EC 2.5.1.39
   4-hydroxybenzoate + all-trans-octaprenyl diphosphate(3-) → 4-hydroxy-3-octaprenylbenzoate + diphosphate(3-)  (cytosol)
   Genes: KNGDIPHN_04446
   Rhea 27782

57. isopentenyl-diphosphate D-isomerase (IPDDI), EC 5.3.3.2
   isopentenyl diphosphate(3-) ⇌ prenyl diphosphate(3-)  (cytosol)
   Genes: KNGDIPHN_00941
   Rhea 23284

58. NAD nucleosidase (NADN), EC 3.2.2.5, 3.2.2.6, 3.5.1.-
   water + NAD(1-) → ADP-D-ribose(2-) + hydron + nicotinamide  (cytosol)
   Rhea 16301

59. 1-hydroxy-2-methyl-2-(E)-butenyl 4-diphosphate reductase (ipdp) (IPDPS), EC 1.17.1.2
   (2E)-4-hydroxy-3-methylbut-2-enyl diphosphate(3-) + hydron + NADH(2-) → water + isopentenyl diphosphate(3-) + NAD(1-)  (cytosol)
   Genes: KNGDIPHN_03965

60. Pyridoxine 5'-phosphate synthase (PDX5PS)
   1-deoxy-D-xylulose 5-phosphate(2-) + NAD(1-) + 4-(phosphonatooxy)-L-threonine(2-) → carbon dioxide + 2 water + hydron + NADH(2-) + pyridoxine 5'-phosphate(2-) + hydrogenphosphate  (cytosol)
   Genes: KNGDIPHN_01245 and KNGDIPHN_03938

61. diaminohydroxyphosphoribosylaminopryrimidine deaminase (25drapp) (DHPPDA2), EC 3.5.4.26
   2,5-diamino-6-(1-D-ribosylamino)pyrimidin-4(3H)-one 5'-phosphate(2-) + water + hydron → 5-amino-6-(5-phospho-D-ribosylamino)uracil(2-) + ammonium  (cytosol)
   Genes: KNGDIPHN_03572

62. aspartate 1-decarboxylase (ASP1DC), EC 4.1.1.11, 4.1.1.15
   L-aspartate(1-) + hydron → beta-alanine + carbon dioxide  (cytosol)
   Genes: KNGDIPHN_03855
   Rhea 19497

63. pantothenate synthase (PANTS), EC 6.3.2.1
   beta-alanine + ATP(4-) + (R)-pantoate → adenosine 5'-monophosphate(2-) + hydron + (R)-pantothenate + diphosphate(3-)  (cytosol)
   Genes: KNGDIPHN_03852
   Rhea 10912

64. Biotin sulfoxide reductase (BSORy), EC 1.-.-.-
   biotinate sulfoxide(1-) + hydron + NADPH(4-) → biotinate + water + NADP(3-)  (cytosol)
   Genes: KNGDIPHN_00160
   Rhea 30535

65. NADP phosphatase (NADPPPS), EC 3.1.3.-, 3.1.3.1, 3.1.3.2
   water + NADP(3-) → NAD(1-) + hydrogenphosphate  (cytosol)
   Rhea 28050

66. Erythrose 4-phosphate dehydrogenase (E4PD), EC 1.2.1.72
   D-erythrose 4-phosphate(2-) + water + NAD(1-) ⇌ 4-O-phosphonato-D-erythronate(3-) + 2 hydron + NADH(2-)  (cytosol)
   Genes: KNGDIPHN_00906 or KNGDIPHN_02089 or KNGDIPHN_02384
   Rhea 12056

67. Erythronate 4-phosphate (4per) dehydrogenase (PERD), EC 1.1.1.290
   4-O-phosphonato-D-erythronate(3-) + NAD(1-) ⇌ hydron + NADH(2-) + (R)-3-hydroxy-2-oxo-4-(phosphonatoooxy)butanoate  (cytosol)
   Genes: KNGDIPHN_01457
   Rhea 18829

68. Biotin sulfoxide reductase (BSORx)
   biotinate sulfoxide(1-) + hydron + NADH(2-) → biotinate + water + NAD(1-)  (cytosol)
   Genes: KNGDIPHN_00160
   Rhea 30531

69. pyridoxine 5'-phosphate oxidase (anaerboic (PDX5PO2)
   NAD(1-) + pyridoxine 5'-phosphate(2-) → hydron + NADH(2-) + pyridoxal 5'-phosphate(2-)  (cytosol)

70. flavin reductase (FLVR), EC 1.5.1.30, 1.5.1.41
   hydron + NADPH(4-) + riboflavin → NADP(3-) + 1,5-dihydroriboflavin  (cytosol)
   Genes: KNGDIPHN_04653 or (KNGDIPHN_01086 and KNGDIPHN_01087)
   Rhea 19377

71. dihydrofolate reductase (DHFR), EC 1.5.1.3
   dihydrofolate(2-) + hydron + NADPH(4-) ⇌ NADP(3-) + (6S)-5,6,7,8-tetrahydrofolate(2-)  (cytosol)
   Genes: KNGDIPHN_02261 or KNGDIPHN_03944
   Rhea 15009

72. 2-dehydropantoate 2-reductase (DPR), EC 1.1.1.169
   2-dehydropantoate + hydron + NADPH(4-) → NADP(3-) + (R)-pantoate  (cytosol)
   Genes: KNGDIPHN_03561 or KNGDIPHN_04741
   Rhea 16233

73. flavin reductase (NAD) (FLVRx), EC 1.5.1.36, 1.5.1.41
   hydron + NADH(2-) + riboflavin → NAD(1-) + 1,5-dihydroriboflavin  (cytosol)
   Genes: KNGDIPHN_04653
   Rhea 31455

74. 7-cyano-7-deazaguanine reductase (CDGR), EC 1.7.1.13
   3 hydron + 2 NADPH(4-) + 7-cyano-7-deazaguanine → 2 NADP(3-) + 7-ammoniomethyl-7-deazaguanine  (cytosol)
   Genes: KNGDIPHN_04287
   Rhea 13409

75. 7-deaza-7-carboxyguanine synthase (CDGS), EC 4.3.99.3
   5,6,7,8-tetrahydropterin-6-carboxylate + hydron → 7-carboxylato-7-deazaguanine + ammonium  (cytosol)
   Rhea 27974

76. 7-cyano-7-carbaguanine synthase (CCGS), EC 6.3.4.20
   ATP(4-) + 7-carboxylato-7-deazaguanine + ammonium → ADP(3-) + water + hydron + hydrogenphosphate + 7-cyano-7-deazaguanine  (cytosol)
   Genes: KNGDIPHN_03542
   Rhea 27982

77. Dihydromonapterin reductase (DHMPTR)
   7,8-dihydromonapterin + hydron + NADPH(4-) → NADP(3-) + tetrahydromonapterin  (cytosol)
   Genes: KNGDIPHN_02261

78. 2-succinyl-5-enolpyruvyl-6-hydroxy-3-cyclohexene-1-carboxylate synthase (SEPHCHCS), EC 2.2.1.9
   2-oxoglutarate(2-) + hydron + isochorismate(2-) → (1R,2S,5S,6S)-2-(3-carboxylatopropanoyl)-5-[(1-carboxylatovinyl)oxy]-6-hydroxycyclohex-3-ene-1-carboxylate + carbon dioxide  (cytosol)
   Genes: KNGDIPHN_01509
   Rhea 25593

79. 2-succinyl-6-hydroxy-2,4-cyclohexadiene 1-carboxylate synthase (SHCHCS3), EC 4.2.99.20
   (1R,2S,5S,6S)-2-(3-carboxylatopropanoyl)-5-[(1-carboxylatovinyl)oxy]-6-hydroxycyclohex-3-ene-1-carboxylate → (1R,6R)-2-(3-carboxylatopropanoyl)-6-hydroxycyclohexa-2,4-diene-1-carboxylate + pyruvate  (cytosol)
   Genes: KNGDIPHN_01510
   Rhea 25597

80. O-succinylbenzoate-CoA synthase (SUCBZS), EC 4.2.1.113
   (1R,6R)-2-(3-carboxylatopropanoyl)-6-hydroxycyclohexa-2,4-diene-1-carboxylate → water + 2-succinatobenzoate  (cytosol)
   Genes: KNGDIPHN_01512
   Rhea 10196

81. 2-Octaprenyl-3-methyl-6-methoxy-1,4-benzoquinol hydroxylase (NADPHl) (OMMBLHXy)
   5-methoxy-2-methyl-3-octaprenylhydroquinone + hydron + NADPH(4-) + dioxygen → 3-demethylubiquinol-8 + water + NADP(3-)  (cytosol)
   Genes: KNGDIPHN_03347

82. 2-Octaprenylphenol hydroxylase (NADPH) (OPHHXy)
   2-octaprenylphenol + hydron + NADPH(4-) + dioxygen → 3-(all-trans-octaprenyl)benzene-1,2-diol + water + NADP(3-)  (cytosol)
   Genes: KNGDIPHN_00925
   Rhea 27790

83. alanine transaminase (ALATA_L2)
   L-alanine + pyridoxal 5'-phosphate(2-) → pyridoxamine 5'-phosphate(1-) + pyruvate  (cytosol)
   Genes: KNGDIPHN_03137 or KNGDIPHN_01258
   Rhea 30023

84. pyridoxamine 5'-phosphate oxidase (PYAM5PO), EC 1.4.3.5
   water + dioxygen + pyridoxamine 5'-phosphate(1-) → hydrogen peroxide + ammonium + pyridoxal 5'-phosphate(2-)  (cytosol)
   Genes: KNGDIPHN_02228
   Rhea 15817

85. D-alanine transaminase (ALATA_D2)
   D-alanine + pyridoxal 5'-phosphate(2-) → pyridoxamine 5'-phosphate(1-) + pyruvate  (cytosol)
   Genes: KNGDIPHN_01258 or KNGDIPHN_03137
   Rhea 28562

86. hypothetical enyme (HYPOE), EC 3.1.3.74
   water + pyridoxamine 5'-phosphate(1-) → hydrogenphosphate + pyridoxaminium(1+)  (cytosol)
   Rhea 25135

87. Pyridoxal 5-phosphate phosphatase (PYDXPP), EC 3.1.3.74
   water + pyridoxal 5'-phosphate(2-) → hydrogenphosphate + pyridoxal  (cytosol)
   Genes: KNGDIPHN_03540 or KNGDIPHN_04688 or KNGDIPHN_03240 or KNGDIPHN_03337
   Rhea 20533

88. O-Phospho-4-hydroxy-L-threonine:2-oxoglutarate aminotransferase (OHPBAT), EC 2.6.1.52
   L-glutamate(1-) + (R)-3-hydroxy-2-oxo-4-(phosphonatoooxy)butanoate ⇌ 2-oxoglutarate(2-) + 4-(phosphonatooxy)-L-threonine(2-)  (cytosol)
   Genes: KNGDIPHN_03015
   Rhea 16573

89. pantothenate kinase (PNTK), EC 2.7.1.33
   ATP(4-) + (R)-pantothenate → (R)-4'-phosphonatopantothenate(3-) + ADP(3-) + hydron  (cytosol)
   Genes: KNGDIPHN_04518
   Rhea 16373

90. Pyridoxine 5-phosphate phosphatase (PDXPP), EC 3.1.3.74
   water + pyridoxine 5'-phosphate(2-) → hydrogenphosphate + pyridoxine  (cytosol)
   Genes: KNGDIPHN_03240
   Rhea 25112

91. pyridoxine kinase (PYDXNK), EC 2.7.1.35
   ATP(4-) + pyridoxine → ADP(3-) + hydron + pyridoxine 5'-phosphate(2-)  (cytosol)
   Genes: KNGDIPHN_01367
   Rhea 25108

92. pyridoxine 5'-phosphate oxidase (PDX5POi), EC 1.4.3.5
   dioxygen + pyridoxine 5'-phosphate(2-) → hydrogen peroxide + pyridoxal 5'-phosphate(2-)  (cytosol)
   Genes: KNGDIPHN_02228
   Rhea 15149

93. nicotinamidase (NNAM), EC 3.5.1.19
   water + nicotinamide → nicotinate + ammonium  (cytosol)
   Genes: KNGDIPHN_02100
   Rhea 14545

94. nicotinic acid mononucleotide pyrophosphorylase (NAMNPP), EC 6.3.4.21
   ATP(4-) + water + nicotinate + 5-O-phosphonato-alpha-D-ribofuranosyl diphosphate(5-) → ADP(3-) + nicotinate D-ribonucleotide(2-) + hydrogenphosphate + diphosphate(3-)  (cytosol)
   Genes: KNGDIPHN_02937
   Rhea 36163

95. thiazole phosphate synthesis (THZPSN)
   ATP(4-) + L-cysteine zwitterion + 1-deoxy-D-xylulose 5-phosphate(2-) + L-tyrosine → p-hydroxybenzyl alcohol + 4-methyl-5-(2-phosphonatooxyethyl)thiazole(2-) + L-alanine + adenosine 5'-monophosphate(2-) + carbon dioxide + water + hydron + diphosphate(3-)  (cytosol)
   Genes: KNGDIPHN_00608

96. triphosphoribosyl-dephospho-CoA synthase (TPRDCOAS), EC 2.4.2.52
   ATP(4-) + 3'-dephospho-CoA(2-) → 2'-(5-triphosphoribosyl)-3'-dephospho-CoA(6-) + adenine  (cytosol)
   Genes: KNGDIPHN_03393
   Rhea 15117

97. thiamine-phosphate kinase (TMPK), EC 2.7.4.16
   ATP(4-) + thiamine(1+) monophosphate(2-) → ADP(3-) + thiamine(1+) diphosphate(3-)  (cytosol)
   Genes: KNGDIPHN_03569
   Rhea 15913

98. thiamin pyrophosphatase (TDP), EC 3.6.1, 3.6.1.-, 3.6.1.15
   water + thiamine(1+) diphosphate(3-) → hydron + hydrogenphosphate + thiamine(1+) monophosphate(2-)  (cytosol)
   Genes: KNGDIPHN_02758
   Rhea 27998

99. riboflavin synthase (RBFSb), EC 2.5.1.9
   2 6,7-dimethyl-8-(1-D-ribityl)lumazine → 5-amino-6-(D-ribitylamino)uracil + riboflavin  (cytosol)
   Genes: KNGDIPHN_02204
   Rhea 20772

100. hydroxymethylpyrimidine kinase (ATP) (HMPK1), EC 2.7.1.49
   4-amino-5-hydroxymethyl-2-methylpyrimidine + ATP(4-) → 4-amino-2-methyl-5-phosphonatooxymethylpyrimidine(2-) + ADP(3-) + hydron  (cytosol)
   Genes: KNGDIPHN_01671 or KNGDIPHN_01367
   Rhea 23096

101. phosphomethylpyrimidine kinase (PMPK), EC 2.7.4.7
   4-amino-2-methyl-5-phosphonatooxymethylpyrimidine(2-) + ATP(4-) → 4-amino-2-methyl-5-diphosphonatooxymethylpyrimidine(3-) + ADP(3-)  (cytosol)
   Genes: KNGDIPHN_01671
   Rhea 19893

102. 2-Methyl-4-amino-5-hydroxymethylpyrimidine diphosphatase (2MAHMP)
   4-amino-2-methyl-5-diphosphonatooxymethylpyrimidine(3-) + water → 4-amino-2-methyl-5-phosphonatooxymethylpyrimidine(2-) + hydron + hydrogenphosphate  (cytosol)
   Genes: KNGDIPHN_03540 or KNGDIPHN_02758
   Rhea 27914

103. isochorismate synthase (ICHORS), EC 5.4.4.2
   chorismate(2-) ⇌ isochorismate(2-)  (cytosol)
   Genes: KNGDIPHN_01508
   Rhea 18985

104. isochorismatase (ICHORT), EC 3.3.2.1
   water + isochorismate(2-) → 2,3-dihydroxy-2,3-dihydrobenzoate + pyruvate  (cytosol)
   Genes: KNGDIPHN_03411

105. glutamate-1-semialdehyde aminotransferase (G1SAT), EC 5.4.3.8
   (S)-4-amino-5-oxopentanoic acid ⇌ 5-aminolevulinic acid  (cytosol)
   Genes: KNGDIPHN_03827
   Rhea 14265

106. porphobilinogen synthase (PPBNGS), EC 4.2.1.24
   2 5-aminolevulinic acid → 2 water + hydron + porphobilinogen(1-)  (cytosol)
   Genes: KNGDIPHN_03613
   Rhea 24064

107. hydroxymethylbilane synthase (HMBS), EC 2.5.1.61, 4.3.1.8
   water + 4 porphobilinogen(1-) → preuroporphyrinogen(8-) + 4 ammonium  (cytosol)
   Genes: KNGDIPHN_04711
   Rhea 13185

108. uroporphyrinogen-III synthase (UPP3S), EC 4.2.1.75
   preuroporphyrinogen(8-) → water + uroporphyrinogen III(8-)  (cytosol)
   Genes: KNGDIPHN_04712
   Rhea 18965

109. uroporphyrinogen methyltransferase (UPP3MT), EC 2.1.1.107
   2 (S)-S-adenosyl-L-methionine + uroporphyrinogen III(8-) → 2 S-adenosyl-L-homocysteine zwitterion + precorrin-2(7-) + hydron  (cytosol)
   Genes: KNGDIPHN_00350

110. 4-amino-4-deoxychorismate synthase (ADCS), EC 2.6.1.85
   chorismate(2-) + L-glutamine → 4-amino-4-deoxychorismate(1-) + L-glutamate(1-)  (cytosol)
   Genes: KNGDIPHN_02062 and KNGDIPHN_00358
   Rhea 11672

111. 4-aminobenzoate synthase (ADCL), EC 4.1.3.38
   4-amino-4-deoxychorismate(1-) → 4-aminobenzoate + hydron + pyruvate  (cytosol)
   Genes: KNGDIPHN_02796 or KNGDIPHN_04447
   Rhea 16201

112. dihydropteroate synthase (DHPS2_1), EC 2.5.1.15
   4-aminobenzoate + (2-amino-4-hydroxy-7,8-dihydropteridin-6-yl)methyl diphosphate(3-) → 7,8-dihydropteroate + diphosphate(3-)  (cytosol)
   Genes: KNGDIPHN_00540

113. dihydrofolate synthase (DHFS), EC 6.3.2.12, 6.3.2.17
   ATP(4-) + 7,8-dihydropteroate + L-glutamate(1-) → ADP(3-) + dihydrofolate(2-) + hydron + hydrogenphosphate  (cytosol)
   Genes: KNGDIPHN_01462
   Rhea 23584

114. p-aminobenzoyl-glutamate hydrolase (4ABZGLUH)
   N-(4-aminobenzoyl)-L-glutamate + water ⇌ 4-aminobenzoate + L-glutamate(1-)  (cytosol)
   Genes: GAP
   Rhea 35495

115. gamma-glutamylcysteine synthetase (GLUCYS), EC 6.3.2.2
   ATP(4-) + L-cysteine zwitterion + L-glutamate(1-) → ADP(3-) + L-gamma-glutamyl-L-cysteinate(1-) + hydron + hydrogenphosphate  (cytosol)
   Genes: KNGDIPHN_01160
   Rhea 13285

116. glutathione synthetase (GTHS), EC 6.3.2.3
   ATP(4-) + L-gamma-glutamyl-L-cysteinate(1-) + glycine → ADP(3-) + glutathionate(1-) + hydron + hydrogenphosphate  (cytosol)
   Genes: KNGDIPHN_00881
   Rhea 13557

117. nicotinamide-nucleotide amidase (NMNDA), EC 3.5.1.42
   water + NMN(-) → ammonium + nicotinate D-ribonucleotide(2-)  (cytosol)
   Genes: KNGDIPHN_01148
   Rhea 12400

118. NAD synthase (nh3) (NADS1), EC 6.3.1.5, 6.3.5.1
   ATP(4-) + deamido-NAD(2-) + ammonium → adenosine 5'-monophosphate(2-) + hydron + NAD(1-) + diphosphate(3-)  (cytosol)
   Genes: KNGDIPHN_02128
   Rhea 21188

119. 1-Deoxy-D-xylulose kinase (DXYLK), EC 2.7.1
   ATP(4-) + 1-deoxy-D-xylulose → ADP(3-) + 1-deoxy-D-xylulose 5-phosphate(2-) + hydron  (cytosol)
   Genes: KNGDIPHN_00147
   Rhea 27990

120. 3-methyl-2-oxobutanoate hydroxymethyltransferase (MOHMT), EC 2.1.2.11
   3-methyl-2-oxobutanoate + water + (6R)-5,10-methylenetetrahydrofolate(2-) → 2-dehydropantoate + (6S)-5,6,7,8-tetrahydrofolate(2-)  (cytosol)
   Genes: KNGDIPHN_03851
   Rhea 11824

121. thiamine kinase (TMK), EC 2.7.1.89
   ATP(4-) + thiamine(1+) → ADP(3-) + hydron + thiamine(1+) monophosphate(2-)  (cytosol)
   Genes: KNGDIPHN_02786
   Rhea 12012

122. Chorismate pyruvate lyase (CHRPL), EC 4.1.3.40
   chorismate(2-) → 4-hydroxybenzoate + pyruvate  (cytosol)
   Genes: KNGDIPHN_04447 or KNGDIPHN_02796
   Rhea 16505

123. L-aspartate oxidase (ASPO3)
   L-aspartate(1-) + ubiquinone-8 → hydron + iminoaspartate + ubiquinol-8  (cytosol)
   Genes: KNGDIPHN_01235
   Rhea 28683

124. quinolinate synthase (QULNS_1), EC 2.5.1.72
   glycerone phosphate(2-) + iminoaspartate → 2 water + hydrogenphosphate + quinolinate(2-)  (cytosol)
   Genes: KNGDIPHN_03256
   Rhea 25888

125. L-aspartate oxidase (ASPO5), EC 1.5.99
   L-aspartate(1-) + fumarate(2-) → hydron + iminoaspartate + succinate(2-)  (cytosol)
   Genes: KNGDIPHN_01235
   Rhea 30043

126. L-aspartate oxidase (ASPO4)
   L-aspartate(1-) + menaquinone-8 → hydron + iminoaspartate + menaquinol-8  (cytosol)
   Genes: KNGDIPHN_01235
   Rhea 29191

127. L-aspartate oxidase (ASPO6), EC 1.4.3.16
   L-aspartate(1-) + dioxygen → hydrogen peroxide + hydron + iminoaspartate  (cytosol)
   Genes: KNGDIPHN_01235
   Rhea 25876

128. 2,3-dihydroxybenzoylserine hydrolase (DHBSH)
   N-(2,3-dihydroxybenzoyl)-L-serinate + water → 2,3-dihydroxybenzoate + L-serine  (cytosol)

129. NMN nucleosidase (NMNN), EC 3.2.2.14
   water + NMN(-) → hydron + nicotinamide + D-ribofuranose 5-phosphate(2-)  (cytosol)
   Rhea 23140

130. adenosylmethionine-8-amino-7-oxononanoate transaminase (AMAOTr), EC 2.6.1.62
   (8S)-8-amino-7-oxononanoic acid zwitterion + (S)-S-adenosyl-L-methionine ⇌ S-adenosyl-4-methylthio-2-oxobutanoate + (7R,8S)-7,8-diammoniononanoate  (cytosol)
   Genes: KNGDIPHN_03232

131. dethiobiotin synthase (DBTS), EC 6.3.3.3
   ATP(4-) + carbon dioxide + (7R,8S)-7,8-diammoniononanoate → ADP(3-) + (4R,5S)-dethiobiotin(1-) + 3 hydron + hydrogenphosphate  (cytosol)
   Genes: KNGDIPHN_03228
   Rhea 15805

132. glutathione hydralase (periplasmic) (GTHRDHpp), EC 3.4.19, 3.4.19.13
   glutathionate(1-) + water → L-cysteinylglycine zwitterion + L-glutamate(1-)  (periplasm)
   Genes: KNGDIPHN_00280
   Rhea 28807

133. Malonyl-CoA methyltransferase (MALCOAMT)
   (S)-S-adenosyl-L-methionine + malonyl-CoA(5-) → S-adenosyl-L-homocysteine zwitterion + malonyl-CoA methyl ester(4-)  (cytosol)
   Genes: KNGDIPHN_03229

134. tyrosine lyase (TYRL), EC 4.1.99.19
   (S)-S-adenosyl-L-methionine + NADPH(4-) + L-tyrosine → p-cresol + 5'-deoxyadenosine + dehydroglycinate + hydron + L-methionine + NADP(3-)  (cytosol)
   Genes: KNGDIPHN_04503

135. carboxy-S-adenosyl-L-methionine synthase (CXSAMS)
   (S)-S-adenosyl-L-methionine + prephenate(2-) → S-adenosyl-S-carboxymethyl-L-homocysteine dizwitterion + water + keto-phenylpyruvate  (cytosol)
   Genes: KNGDIPHN_02001

136. 4-Hydroxy-L-threonine kinase (4HTHRK), EC 2.7.1
   4-hydroxy-L-threonine + ATP(4-) → ADP(3-) + hydron + 4-(phosphonatooxy)-L-threonine(2-)  (cytosol)
   Genes: KNGDIPHN_03990
   Rhea 28787

137. GTP cyclohydrolase II (25drapp) (GTPCII2), EC 3.5.4.25
   GTP(4-) + 3 water → 2,5-diamino-6-(1-D-ribosylamino)pyrimidin-4(3H)-one 5'-phosphate(2-) + formate + 2 hydron + diphosphate(3-)  (cytosol)
   Genes: KNGDIPHN_02468

138. GTP diphosphokinase (GTPDPK), EC 2.7.6.5
   ATP(4-) + GTP(4-) → adenosine 5'-monophosphate(2-) + guanosine 3'-diphosphate 5'-triphosphate(7-) + hydron  (cytosol)
   Genes: KNGDIPHN_01063
   Rhea 22088

139. guanosine 3'-diphosphate 5'-triphosphate 3'-diphosphatase (GDPTPDP), EC 3.1.7.2
   guanosine 3'-diphosphate 5'-triphosphate(7-) + water → GTP(4-) + diphosphate(3-)  (cytosol)
   Genes: KNGDIPHN_00063
   Rhea 33055

140. GTP cyclohydrolase I (GTPCI), EC 3.5.4.16
   GTP(4-) + water → 7,8-dihydroneopterin 3'-triphosphate(4-) + formate + hydron  (cytosol)
   Genes: KNGDIPHN_01621
   Rhea 17473

141. Dihydroneopterin triphosphate pyrophosphatase (DNTPPA), EC 3.6.1.67
   7,8-dihydroneopterin 3'-triphosphate(4-) + water → 7,8-dihydroneopterin 3'-phosphate(2-) + hydron + diphosphate(3-)  (cytosol)
   Genes: KNGDIPHN_02006 or KNGDIPHN_03890
   Rhea 25302

142. dihydroneopterin triphosphate 2'-epimerase (DHPTPE), EC 5.1.99.
   7,8-dihydroneopterin 3'-triphosphate(4-) ⇌ 7,8-dihydromonapterin 3-triphosphate(4-)  (cytosol)
   Genes: KNGDIPHN_01473
   Rhea 28346

143. 6-carboxy-5,6,7,8-tetrahydropterin synthase (CPH4S), EC 4.1.2.50
   7,8-dihydroneopterin 3'-triphosphate(4-) + water → acetaldehyde + 5,6,7,8-tetrahydropterin-6-carboxylate + hydron + triphosphate(4-)  (cytosol)
   Genes: KNGDIPHN_01085
   Rhea 27966

144. guanosine-3',5'-bis(diphosphate) 3'-diphosphatase (PPGPPDP), EC 3.1.7.2
   water + guanosine 3',5'-bis(diphosphate)(6-) → GDP(3-) + diphosphate(3-)  (cytosol)
   Genes: KNGDIPHN_00063
   Rhea 14253

145. GDP diphosphokinase (GDPDPK), EC 2.7.6.5
   ATP(4-) + GDP(3-) → adenosine 5'-monophosphate(2-) + hydron + guanosine 3',5'-bis(diphosphate)(6-)  (cytosol)
   Genes: KNGDIPHN_01063 or KNGDIPHN_00063
   Rhea 28098